1579.0 (lanl/friendlyNets): Nicotinate and nicotinamide metabolism
Organism: Lactobacillus acidophilus
8 reactions and 6 genes.
The model file names no subsystems; reactions are grouped by the subsystem or pathway that their identifiers have in BiGG, VMH, KEGG or MetaCyc, so a group may be only a fragment of its pathway.

reaction | equation | compartment | EC | gene rule | PMID
Nicotinamide amidohydrolase | Nicotinamide + H2O → Niacin + NH3 | cytosol | 3.5.1.19, 3.5.1.4 | SO785_RS01800 [WP_011254459.1] | -
nicotinic acid mononucleotide pyrophosphorylase | H2O + ATP + PRPP + Niacin → ADP + Phosphate + PPi + H+ + Nicotinate ribonucleotide | cytosol | 2.4.2.11, 6.3.4.21 | SO785_RS06045 [WP_011254174.1] | -
Nicotinate D-ribonucleotide phosphohydrolase | Nicotinate ribonucleotide + H2O → Nicotinate D-ribonucleoside + Phosphate | cytosol | 3.1.3.5 | WP_021874221.1 | -
ATP:nicotinamide-nucleotide adenylyltransferase | ATP + Nicotinate ribonucleotide ⇌ Deamido-NAD + PPi | cytosol | 2.7.7.1, 2.7.7.18 | WP_021721559.1 | -
deamido-NAD+:ammonia ligase (AMP-forming) | ATP + NH3 + Deamido-NAD → NAD + PPi + AMP + 2 H+ | cytosol | 6.3.1.5, 6.3.5.1 | nadE [WP_003546262.1] | -
Nicotinate D-ribonucleotide:diphosphate phosphoribosyltransferase | PPi + Nicotinate ribonucleotide ⇌ PRPP + Niacin | cytosol | 2.4.2.11 | SO785_RS06045 [WP_011254174.1] | -
ATP:nicotinamide-nucleotide adenylyltransferase | Nicotinamide ribonucleotide + ATP → NAD + PPi | cytosol | 2.7.7.1, 2.7.7.18 | WP_021721559.1 | -
ATP:NAD+ 2'-phosphotransferase | ATP + NAD → NADP + ADP + H+ | cytosol | 2.7.1.23 | WP_021874183.1 | -

Genes: WP_021874221.1, SO785_RS01800, WP_021721559.1, SO785_RS06045, WP_021874183.1, nadE